Organism: Rattus norvegicus
Category: Metabolic

## Summary
A triglyceride (TG, triacylglycerol, TAG, or triacylglyceride) is an ester derived from glycerol and three fatty acids. Triglycerides are the main constituents of body fat in humans and other animals, as well as vegetable fat. They are also present in the blood to enable the bidirectional transference of adipose fat and blood glucose from the liver, and are a major component of human skin oils (Wikipedia). De novo biosynthesis of triglycerides is also known as the phosphatidic acid pathway, and it is mainly associated with the liver and adipose tissue. All membrane-localized enzymes are coloured dark green in the image. First, dihydroxyacetone phosphate (or glycerone phosphate) from glycolysis is used by the cytosolic enzyme glycerol-3-phosphate dehydrogenase [NAD(+)] to synthesize sn-glycerol 3-phosphate. Second, the mitochondrial outer membrane enzyme glycerol-3-phosphate acyltransferase esterifies an acyl-group to the sn-1 position of sn-glycerol 3-phosphate to form 1-acyl-sn-glycerol 3-phosphate (lysophosphatidic acid or LPA). The next three steps are localized to the endoplasmic reticulum membrane. The enzyme 1-acyl-sn-glycerol-3-phosphate acyltransferase converts LPA into phosphatidic acid (1,2-diacyl-sn-glycerol 3-phosphate) by esterifying an acyl-group to the sn-2 position of the glycerol backbone. Next, magnesium-dependent phosphatidate phosphatase catalyzes the conversion of phosphatidic acid into diacylglycerol. Last, the enzyme diacylglycerol O-acyltransferase synthesizes triacylglycerol from diacylglycerol and a fatty acyl-CoA.

## Reactions and transport
1. NADH + Dihydroxyacetone phosphate + Hydrogen Ion => NAD + Glycerol 3-phosphate; catalysed by Glycerol-3-phosphate dehydrogenase [NAD(+)], cytoplasmic (Gpd1l)
2. Docosanoyl-CoA + Glycerol 3-phosphate => Coenzyme A + LPA(22:0/0:0); catalysed by Glycerol-3-phosphate acyltransferase 2, mitochondrial (Gpat2)
3. Transport: LPA(22:0/0:0) [Mitochondrial Outer Membrane] => LPA(22:0/0:0) [Endoplasmic Reticulum Membrane]
4. Tetradecanoyl-CoA + LPA(22:0/0:0) => Coenzyme A + PA(22:0/14:0); catalysed by 1-acylglycerol-3-phosphate O-acyltransferase 1
5. Water + PA(22:0/14:0) => DG(22:0/14:0/0:0) + Phosphate; catalysed by Lipin 2
6. Isodocosanoyl-CoA + DG(22:0/14:0/0:0) => Coenzyme A + TG(22:0/14:0/i-22:0); catalysed by Diacylglycerol O-acyltransferase (Dgat1)

## Linked pathways
Glycolysis via Dihydroxyacetone phosphate

## Proteins
Glycerol-3-phosphate dehydrogenase [NAD(+)] (Gpd1l, D3ZAP9); Glycerol-3-phosphate acyltransferase 2, mitochondrial (Gpat2, D3ZI76); 1-acylglycerol-3-phosphate O-acyltransferase 1; Lipin 2; Diacylglycerol O-acyltransferase 1 (Dgat1, Q9ERM3)

## Metabolites
Coenzyme A; DG(22:0/14:0/0:0); Dihydroxyacetone phosphate; Docosanoyl-CoA; Glycerol 3-phosphate; Hydrogen Ion; Isodocosanoyl-CoA; LPA(22:0/0:0); NAD; NADH; PA(22:0/14:0); Phosphate; TG(22:0/14:0/i-22:0); Tetradecanoyl-CoA; Water

Pathway: De Novo Triacylglycerol Biosynthesis TG(22:0/14:0/i-22:0) (SMP0106102, PW107143)